A KEGG organism pathway
Organism: Klebsiella pneumoniae subsp. pneumoniae HS11286 (Prokaryotes > Bacteria > Enterobacteria > Klebsiella)
Genes are placed on KEGG's reference pathway by orthology. The organism may not use every step.

Genes:
* KPHS_49000: peptidylprolyl isomerase A [K03767; EC 5.2.1.8]

Name of this pathway: Viral life cycle - HIV-1 - Klebsiella pneumoniae subsp. pneumoniae HS11286
KEGG pathway kpm03250
Class: Genetic Information Processing > Information processing in viruses
